Streptomycin biosynthesis in Listeria monocytogenes serotype 7 str. SLCC2482
Subsystem of Path2Models BMID000000142236, a genome-scale metabolic model of Listeria monocytogenes serotype 7 str. SLCC2482. It holds 7 reactions and 7 genes.
The model assigns no subsystems; reactions are grouped by the KEGG pathway of their KEGG reaction, so a group may be only a fragment of its pathway. Arrows are two-way because the pipeline did not curate directions.

1. ATP:D-glucose 6-phosphotransferase, EC 2.7.1.1, 2.7.1.2
   H(+) + beta-D-glucose 6-phosphate(2-) + ADP <-> ATP + D-glucopyranose  (intracellular)
   Genes: LMOSLCC2482_1391
   KEGG R00299

2. 1D-myo-Inositol 3-phosphate phosphohydrolase, EC 3.1.3.25
   H2O + 1D-myo-inositol 3-phosphate(2-) <-> myo-inositol + phosphate  (intracellular)
   Genes: LMOSLCC2482_1109
   KEGG R01187

3. dTDP-6-deoxy-L-talose:NADP+ 4-oxidoreductase, EC 1.1.1.133, 1.1.1.134
   H(+) + dTDP-4-dehydro-6-deoxy-L-mannose(2-) + NADPH <-> NADP(+) + dTDP-6-deoxy-beta-L-mannose  (intracellular)
   Genes: LMOSLCC2482_1128
   KEGG R02776, R02777

4. dTDP-4-dehydro-6-deoxy-D-glucose 3,5-epimerase, EC 5.1.3.13
   dTDP-4-dehydro-6-deoxy-L-mannose(2-) <-> dTDP-4-dehydro-6-deoxy-alpha-D-glucose  (intracellular)
   Genes: LMOSLCC2482_1125
   KEGG R06514

5. dTDPglucose 4,6-hydro-lyase, EC 4.2.1.46
   H2O + dTDP-4-dehydro-6-deoxy-alpha-D-glucose <-> dTDP-alpha-D-glucose  (intracellular)
   Genes: LMOSLCC2482_1127
   KEGG R06513

6. dTTP:alpha-D-glucose-1-phosphate thymidylyltransferase, EC 2.7.7.24, 2.7.7.33
   H(+) + diphosphate(3-) + dTDP-alpha-D-glucose <-> H(+) + dTTP(3-) + alpha-D-glucose 1-phosphate(2-)  (intracellular)
   Genes: LMOSLCC2482_1124
   KEGG R02328

7. alpha-D-Glucose 1-phosphate 1,6-phosphomutase, EC 5.4.2.2, 5.4.2.5
   beta-D-glucose 6-phosphate(2-) <-> alpha-D-glucose 1-phosphate(2-)  (intracellular)
   Genes: LMOSLCC2482_2478
   KEGG R08639